One subsystem of SRR9274663.asm1 (Gibbons-Lab/2021_microbiome_course_data), a genome-scale metabolic model of an organism or community that the file does not name: 8 reactions and 5 genes.
The model file names no subsystems; reactions are grouped by the subsystem or pathway that their identifiers have in BiGG, VMH, KEGG or MetaCyc, so a group may be only a fragment of its pathway.

- Dihydroxyacetone phosphate + H2O => Dihydroxyacetone + Phosphate in the cytosol. Alkaline phosphatase, encoded by k141_42_84.
- ATP + (R)-Glycerate => 3-Phospho-D-glycerate + ADP + H+ in the cytosol. Glycerate kinase, encoded by k141_41_106.
- Sn-Glycero-3-phosphocholine + H2O => Choline + Glycerol 3-phosphate + H+ in the extracellular space. Glycerophosphodiester phosphodiesterase (Glycerophosphocholine), encoded by k141_29_62.
- Glycerophosphoglycerol + H2O => Glycerol 3-phosphate + Glycerol + H+ in the extracellular space. Glycerophosphodiester phosphodiesterase (Glycerophosphoethanolamine), encoded by k141_29_62.
- Glycerophosphoserine + H2O => Glycerol 3-phosphate + H+ + L-Serine in the extracellular space. Glycerophosphodiester phosphodiesterase (Glycerophosphoserine), encoded by k141_29_62.
- Glycerophosphoglycerol [extracellular space] + H2O [cytosol] => Glycerol 3-phosphate [cytosol] + Glycerol [cytosol] + H+ [cytosol]. Glycerophosphodiester phosphodiesterase (Glycerophosphoglycerol), encoded by k141_29_62.
- ATP + Glycerol => ADP + Glycerol 3-phosphate + H+ in the cytosol. Glycerol kinase (reversible), encoded by k141_61_8.
- H2O + NAD+ <=> AMP + NMN + 2 H+ in the cytosol. NAD diphosphatase, peroxisomal, encoded by k141_23_10.

Genes: k141_42_84, k141_41_106, k141_61_8, k141_29_62, k141_23_10

Subsystem: Lipid Metabolism